Phenylalanine, tyrosine and tryptophan biosynthesis in an organism or community that the file does not name
Subsystem of Streptococcus_2 (cgj-tang/MAMBO_MCMC_run), a genome-scale metabolic model of an organism or community that the file does not name. It holds 18 reactions and 18 genes.
The model file names no subsystems; reactions are grouped by the subsystem or pathway that their identifiers have in BiGG, VMH, KEGG or MetaCyc, so a group may be only a fragment of its pathway.

- H2O + Phosphoenolpyruvate + D-Erythrose4-phosphate → Phosphate + H+ + DAHP in the cytosol_0. Phosphoenolpyruvate:D-erythrose-4-phosphate (EC 2.5.1.54, 4.1.2.15), encoded by unknown gene and ((kb|g.2607.peg.1263) or (kb|g.2607.peg.1081)) and unknown gene.
- DAHP → Phosphate + H+ + 5-Dehydroquinate in the cytosol_0. 2-Dehydro-3-deoxy-D-arabino-heptonate 7-phosphate phosphate-lyase (EC 4.2.3.4), encoded by kb|g.2607.peg.885.
- 5-Dehydroquinate → H2O + 3-Dehydroshikimate in the cytosol_0. 3-Dehydroquinate hydro-lyase (EC 4.2.1.10), encoded by kb|g.2607.peg.352.
- NADP + Shikimate ⇌ NADPH + H+ + 3-Dehydroshikimate in the cytosol_0. Shikimate:NADP+ 5-oxidoreductase (EC 1.1.1.25, 1.1.1.282), encoded by kb|g.2607.peg.781.
- Oxaloacetate + Pretyrosine ⇌ L-Aspartate + Prephenate in the cytosol_0. L-Aspartate:2-oxoglutarate aminotransferase (EC 2.6.1.57, 2.6.1.78), encoded by kb|g.2607.peg.1668.
- H+ + Prephenate → H2O + CO2 + Phenylpyruvate in the cytosol_0. Prephenate hydro-lyase (decarboxylating) (EC 4.2.1.51, 4.2.1.91), encoded by kb|g.2607.peg.34.
- NADP + Prephenate → NADPH + CO2 + p-hydroxyphenylpyruvate in the cytosol_0. Prephenate:NADP+ oxidoreductase(decarboxylating) (EC 1.3.1.13), encoded by kb|g.2607.peg.819.
- NAD + Prephenate → NADH + CO2 + p-hydroxyphenylpyruvate in the cytosol_0. Prephenate:NAD+ oxidoreductase(decarboxylating) (EC 1.3.1.12), encoded by kb|g.2607.peg.819.
- ATP + Shikimate ⇌ ADP + 3-phosphoshikimate in the cytosol_0. ATP:shikimate 3-phosphotransferase (EC 2.7.1.71), encoded by kb|g.2607.peg.661.
- Phosphoenolpyruvate + 3-phosphoshikimate ⇌ Phosphate + H+ + 5-O--1-Carboxyvinyl-3-phosphoshikimate in the cytosol_0. Phosphoenolpyruvate:3-phosphoshikimate (EC 2.5.1.19), encoded by kb|g.2607.peg.342.
- 5-O--1-Carboxyvinyl-3-phosphoshikimate → Phosphate + H+ + Chorismate in the cytosol_0. 5-O-(1-Carboxyvinyl)-3-phosphoshikimate phosphate-lyase (EC 4.2.3.5), encoded by kb|g.2607.peg.999.
- NH3 + Chorismate → H2O + Pyruvate + H+ + Anthranilate in the cytosol_0. Chorismate pyruvate-lyase (amino-accepting) (EC 4.1.3.27), encoded by (kb|g.2607.peg.1252) and (kb|g.2607.peg.1341).
- Anthranilate + PRPP → PPi + N-5-phosphoribosyl-anthranilate in the cytosol_0. N-(5-Phospho-D-ribosyl)anthranilate:pyrophosphate (EC 2.4.2.18), encoded by kb|g.2607.peg.1784.
- N-5-phosphoribosyl-anthranilate ⇌ 1-(2-carboxyphenylamino)-1-deoxyribulose 5-phosphate in the cytosol_0. N-(5-Phospho-beta-D-ribosyl)anthranilate ketol-isomerase (EC 5.3.1.24), encoded by kb|g.2607.peg.1625.
- H+ + 1-(2-carboxyphenylamino)-1-deoxyribulose 5-phosphate → H2O + CO2 + Indoleglycerol phosphate in the cytosol_0. 1-(2-Carboxyphenylamino)-1-deoxy-D-ribulose-5-phosphate (EC 4.1.1.48), encoded by kb|g.2607.peg.1036.
- Indoleglycerol phosphate ⇌ Glyceraldehyde3-phosphate + indol in the cytosol_0. (1S,2R)-1-C-(indol-3-yl)glycerol 3-phosphate (EC 4.1.2.8, 4.2.1.20), encoded by (kb|g.2607.peg.1355) and (kb|g.2607.peg.1726).
- L-Serine + indol → H2O + L-Tryptophan in the cytosol_0. L-Serine hydro-lyase (adding indoleglycerol-phosphate) (EC 4.2.1.122, 4.2.1.20), encoded by (kb|g.2607.peg.1355) and (kb|g.2607.peg.1726).
- L-Glutamine + Chorismate → Pyruvate + L-Glutamate + H+ + Anthranilate in the cytosol_0. Chorismate pyruvate-lyase (amino-accepting) (EC 4.1.3.27), encoded by (kb|g.2607.peg.1252) and (kb|g.2607.peg.1341).